pairedModel_6B07_Kbase.sbml_C1R06_Kbase (ashi198/FBA_analysis): Reactions with no subsystem (part 8 of 14)
Organism: an organism or community that the file does not name
1988 reactions.

1037. Tetradecanoyl CoA acceptor 2 3 oxidoreductase (C1R06_Kbase.sbml_R_rxn02803_c0)
   H plus + FAD + Myristoyl CoA <=> FADH2 + 2E Tetradecenoyl CoA  (cytosol_0)
   Note: PROTEIN_ASSOCIATION:((C1R06.fsa_assembly.RAST.CDS.864 or C1R06.fsa_assembly.RAST.CDS.335) or C1R06.fsa_assembly.RAST.CDS.247)

1038. S 3 Hydroxytetradecanoyl CoA hydro lyase (C1R06_Kbase.sbml_R_rxn03241_c0)
   S 3 Hydroxytetradecanoyl CoA <=> H2O + 2E Tetradecenoyl CoA  (cytosol_0)
   Note: PROTEIN_ASSOCIATION:((C1R06.fsa_assembly.RAST.CDS.309 or C1R06.fsa_assembly.RAST.CDS.3057 or C1R06.fsa_assembly.RAST.CDS.2971 or C1R06.fsa_assembly.RAST.CDS.246 or C1R06.fsa_assembly.RAST.CDS.516 or C1R06.fsa_assembly.RAST.CDS.104 or C1R06.fsa_assembly.RAST.CDS.307 or C1R06.fsa_assembly.RAST.CDS.244 or C1R06.fsa_assembly.RAST.CDS.339 or C1R06.fsa_assembly.RAST.CDS.106) or (C1R06.fsa_assembly.RAST.CDS.814 or C1R06.fsa_assembly.RAST.CDS.2973))

1039. stearyl ACP acyl carrier protein transferase (C1R06_Kbase.sbml_R_rxn05459_c0)
   H plus + CoA + Octodecanoyl ACP <=> ACP + strcoa  (cytosol_0)
   Note: PROTEIN_ASSOCIATION:(C1R06.fsa_assembly.RAST.CDS.897 or C1R06.fsa_assembly.RAST.CDS.2992)

1040. acyl acyl carrier protein synthetase n C16 1 (C1R06_Kbase.sbml_R_rxn08017_c0)
   ATP + ACP + hexadecenoate => PPi + 2 H plus + AMP + Hexadecenoyl ACP  (cytosol_0)
   Note: PROTEIN_ASSOCIATION:((C1R06.fsa_assembly.RAST.CDS.3884 or C1R06.fsa_assembly.RAST.CDS.3883 or C1R06.fsa_assembly.RAST.CDS.2994) or C1R06.fsa_assembly.RAST.CDS.496 or C1R06.fsa_assembly.RAST.CDS.496)

1041. Creatinine iminohydrolase (C1R06_Kbase.sbml_R_rxn02090_c0)
   H plus + H2O + Creatinine <=> NH3 + N Methylhydantoin  (cytosol_0)
   Note: PROTEIN_ASSOCIATION:(C1R06.fsa_assembly.RAST.CDS.3405 or C1R06.fsa_assembly.RAST.CDS.3664)

1042. N Methylimidazolidine 2 4 dione amidohydrolase ATP hydrolysing (C1R06_Kbase.sbml_R_rxn02281_c0)
   ATP + 2 H2O + N Methylhydantoin => 2 H plus + ADP + Phosphate + N Carbamoylsarcosine  (cytosol_0)
   Note: PROTEIN_ASSOCIATION:(C1R06.fsa_assembly.RAST.CDS.380 or C1R06.fsa_assembly.RAST.CDS.381)

1043. S hydroxymethylglutathione dehydrogenase (C1R06_Kbase.sbml_R_rxn04792_c0)
   NAD + S Hydroxymethylglutathione <=> H plus + NADH + S Formylglutathione  (cytosol_0)
   Note: PROTEIN_ASSOCIATION:C1R06.fsa_assembly.RAST.CDS.4046

1044. orotidine 5 phosphate carboxy lyase UMP forming (C1R06_Kbase.sbml_R_rxn00710_c0)
   H plus + Orotidylic acid => CO2 + UMP  (cytosol_0)
   Note: PROTEIN_ASSOCIATION:C1R06.fsa_assembly.RAST.CDS.1361

1045. UDPMurAcoyl L Ala D gamma Glu L Lys D Ala D Ala undecaprenyl phosphate phospho N acetylmuramoyl pentapeptide transferase (C1R06_Kbase.sbml_R_rxn03903_c0)
   Undecaprenylphosphate + UDPMurAcoyl L Ala D gamma Glu L Lys D Ala D Ala <=> UMP + MurAcoyl L Ala D gamma Glu L Lys D Ala D Ala diphospho undecaprenol  (cytosol_0)
   Note: PROTEIN_ASSOCIATION:C1R06.fsa_assembly.RAST.CDS.1429

1046. Uridine 5 monophosphate phosphohydrolase (C1R06_Kbase.sbml_R_rxn00708_c0)
   H2O + UMP => Phosphate + Uridine  (cytosol_0)
   Note: PROTEIN_ASSOCIATION:(C1R06.fsa_assembly.RAST.CDS.2798 or C1R06.fsa_assembly.RAST.CDS.1108 or (C1R06.fsa_assembly.RAST.CDS.3512 or C1R06.fsa_assembly.RAST.CDS.1108))

1047. teichuronic acid n45 unlinked GalNAc GlcA repeated (C1R06_Kbase.sbml_R_rxn09996_c0)
   45 UDPglucuronate + 45 UDP N acetyl D galactosamine <=> 45 UDP + 45 UMP + teichuronic acid GlcA plus GalNac 45 repeating unit  (cytosol_0)
   Note: PROTEIN_ASSOCIATION:C1R06.fsa_assembly.RAST.CDS.1209

1048. ATP UMP phosphotransferase (C1R06_Kbase.sbml_R_rxn00119_c0)
   H plus + ATP + UMP <=> ADP + UDP  (cytosol_0)
   Note: PROTEIN_ASSOCIATION:C1R06.fsa_assembly.RAST.CDS.1127

1049. UDP N acetylmuramoyl L alanyl gamma D glutamyl meso 2 6 diaminopimeloyl D alanyl D alanine undecaprenyl phosphate phospho N acetylmuramoyl pentapeptide transferase (C1R06_Kbase.sbml_R_rxn03904_c0)
   Undecaprenylphosphate + UDP N acetylmuramoyl L alanyl D glutamyl 6 carboxy L lysyl D alanyl D alanine <=> Undecaprenyl diphospho N acetylmuramoyl L alanyl D glutamyl meso 2 6 diaminopimeloyl D alanyl D alanine + UMP  (cytosol_0)
   Note: PROTEIN_ASSOCIATION:C1R06.fsa_assembly.RAST.CDS.1429

1050. UDP N acetyl D glucosamine undecaprenyl diphospho N acetylmuramoyl L alanyl gamma D glutamyl meso 2 6 diaminopimeloyl D alanyl D alanine 4 beta N acetylglucosaminlytransferase (C1R06_Kbase.sbml_R_rxn03408_c0)
   UDP N acetylglucosamine + Undecaprenyl diphospho N acetylmuramoyl L alanyl D glutamyl meso 2 6 diaminopimeloyl D alanyl D alanine <=> UDP + Undecaprenyl diphospho N acetylmuramoyl N acetylglucosamine L ala D glu meso 2 6 diaminopimeloyl D ala D ala  (cytosol_0)
   Note: PROTEIN_ASSOCIATION:C1R06.fsa_assembly.RAST.CDS.1426

1051. Undecaprenyl diphospho N acetylmuramoyl N acetylglucosamine (C1R06_Kbase.sbml_R_rxn03409_c0)
   ATP + Undecaprenyl diphospho N acetylmuramoyl N acetylglucosamine L ala D glu meso 2 6 diaminopimeloyl D ala D ala + NH3 => H plus + ADP + Phosphate + Undecaprenyl diphospho N acetylmuramoyl N acetylglucosamine L alanyl D glutaminyl meso 2 6 diaminopimeloyl D alanyl D alanine  (cytosol_0)
   Note: PROTEIN_ASSOCIATION:C1R06.fsa_assembly.RAST.CDS.1367

1052. L ornithine carboxy lyase putrescine forming (C1R06_Kbase.sbml_R_rxn00470_c0)
   H plus + Ornithine => CO2 + Putrescine  (cytosol_0)
   Note: PROTEIN_ASSOCIATION:C1R06.fsa_assembly.RAST.CDS.746

1053. S adenosylmethioninamine putrescine 3 aminopropyltransferase (C1R06_Kbase.sbml_R_rxn01406_c0)
   Putrescine + S Adenosylmethioninamine => H plus + 5 Methylthioadenosine + Spermidine  (cytosol_0)
   Note: PROTEIN_ASSOCIATION:(C1R06.fsa_assembly.RAST.CDS.1569 or C1R06.fsa_assembly.RAST.CDS.737)

1054. Lysophospholipase L2 2 acylglycerophosphotidate n C12 0 (C1R06_Kbase.sbml_R_rxn08817_c0)
   H2O + 2 dodecanoyl sn glycerol 3 phosphate <=> 2 H plus + Glycerol 3 phosphate + ddca  (cytosol_0)
   Note: PROTEIN_ASSOCIATION:C1R06.fsa_assembly.RAST.CDS.1981

1055. 5 methyltetrahydrofolate NADP plus oxidoreductase (C1R06_Kbase.sbml_R_rxn00910_c0)
   NADP + 5 Methyltetrahydrofolate <=> H plus + NADPH + 5 10 Methylenetetrahydrofolate  (cytosol_0)
   Note: PROTEIN_ASSOCIATION:C1R06.fsa_assembly.RAST.CDS.504

1056. Cytosine aminohydrolase (C1R06_Kbase.sbml_R_rxn00717_c0)
   H plus + H2O + Cytosine => NH3 + Uracil  (cytosol_0)
   Note: PROTEIN_ASSOCIATION:(C1R06.fsa_assembly.RAST.CDS.3664 or C1R06.fsa_assembly.RAST.CDS.3405)

1057. UMP diphosphate phospho alpha D ribosyltransferase (C1R06_Kbase.sbml_R_rxn00711_c0)
   PRPP + Uracil => PPi + H plus + UMP  (cytosol_0)
   Note: PROTEIN_ASSOCIATION:(C1R06.fsa_assembly.RAST.CDS.1948 and C1R06.fsa_assembly.RAST.CDS.3899)

1058. RXN0 5118c (C1R06_Kbase.sbml_R_rxn08710_c0)
   3 H plus + kdo2 lipid a + ADP L glycero D manno heptose <=> ADP + heptosyl kdo2 lipidA  (cytosol_0)
   Note: PROTEIN_ASSOCIATION:(C1R06.fsa_assembly.RAST.CDS.1901 or C1R06.fsa_assembly.RAST.CDS.1005)

1059. RXN0 5061c (C1R06_Kbase.sbml_R_rxn08711_c0)
   ADP L glycero D manno heptose + heptosyl kdo2 lipidA => ADP + heptosyl heptosyl kdo2 lipidA  (cytosol_0)
   Note: PROTEIN_ASSOCIATION:Unknown

1060. LPS heptose kinase I LPS core synthesis (C1R06_Kbase.sbml_R_rxn08708_c0)
   ATP + heptosyl heptosyl kdo2 lipidA => 4 H plus + ADP + phospho heptosyl heptosyl kdo2 lipidA  (cytosol_0)
   Note: PROTEIN_ASSOCIATION:Unknown

1061. hypoxanthine NAD plus oxidoreductase (C1R06_Kbase.sbml_R_rxn01297_c0)
   HYXN + H2O + NAD <=> H plus + NADH + XAN  (cytosol_0)
   Note: PROTEIN_ASSOCIATION:(C1R06.fsa_assembly.RAST.CDS.1557 or C1R06.fsa_assembly.RAST.CDS.1556 or C1R06.fsa_assembly.RAST.CDS.1556)

1062. Lysophospholipase L1 2 acylglycerophosphotidate n C12 0 periplasm (C1R06_Kbase.sbml_R_rxn08796_c0)
   H2O + 1 dodecanoyl sn glycerol 3 phosphate <=> H plus + Glycerol 3 phosphate + ddca  (cytosol_0)
   Note: PROTEIN_ASSOCIATION:C1R06.fsa_assembly.RAST.CDS.1981

1063. Lysophospholipase L2 2 acylglycerophosphotidate n C18 1 (C1R06_Kbase.sbml_R_rxn08823_c0)
   H2O + 2 octadec 11 enoyl sn glycerol 3 phosphate <=> 2 H plus + octadecenoate + Glycerol 3 phosphate  (cytosol_0)
   Note: PROTEIN_ASSOCIATION:C1R06.fsa_assembly.RAST.CDS.1981

1064. adenosine 3 5 phosphate 5 nucleotidohydrolase (C1R06_Kbase.sbml_R_rxn00140_c0)
   H2O + cAMP <=> H plus + AMP  (cytosol_0)
   Note: PROTEIN_ASSOCIATION:(C1R06.fsa_assembly.RAST.CDS.270 or C1R06.fsa_assembly.RAST.CDS.3957 or C1R06.fsa_assembly.RAST.CDS.223)

1065. Octanoyl CoA oxygen 2 oxidoreductase (C1R06_Kbase.sbml_R_rxn02679_c0)
   H plus + FAD + Octanoyl CoA <=> FADH2 + 2E Octenoyl CoA  (cytosol_0)
   Note: PROTEIN_ASSOCIATION:(C1R06.fsa_assembly.RAST.CDS.2637 or (C1R06.fsa_assembly.RAST.CDS.864 or C1R06.fsa_assembly.RAST.CDS.335) or C1R06.fsa_assembly.RAST.CDS.247)

1066. S Hydroxyoctanoyl CoA hydro lyase (C1R06_Kbase.sbml_R_rxn03247_c0)
   S Hydroxyoctanoyl CoA <=> H2O + 2E Octenoyl CoA  (cytosol_0)
   Note: PROTEIN_ASSOCIATION:((C1R06.fsa_assembly.RAST.CDS.3057 or C1R06.fsa_assembly.RAST.CDS.309 or C1R06.fsa_assembly.RAST.CDS.246 or C1R06.fsa_assembly.RAST.CDS.2971 or C1R06.fsa_assembly.RAST.CDS.307 or C1R06.fsa_assembly.RAST.CDS.104 or C1R06.fsa_assembly.RAST.CDS.516 or C1R06.fsa_assembly.RAST.CDS.106 or C1R06.fsa_assembly.RAST.CDS.339 or C1R06.fsa_assembly.RAST.CDS.244) or (C1R06.fsa_assembly.RAST.CDS.2973 or C1R06.fsa_assembly.RAST.CDS.814))

1067. hexanoyl acyl carrier protein malonyl acyl carrier protein C acyltransferase decarboxylating (C1R06_Kbase.sbml_R_rxn05350_c0)
   H plus + Malonyl acyl carrierprotein + Hexanoyl ACP => CO2 + ACP + 3 oxooctanoyl acp  (cytosol_0)
   Note: PROTEIN_ASSOCIATION:(C1R06.fsa_assembly.RAST.CDS.179 or C1R06.fsa_assembly.RAST.CDS.3873 or C1R06.fsa_assembly.RAST.CDS.3886 or C1R06.fsa_assembly.RAST.CDS.3870 or (C1R06.fsa_assembly.RAST.CDS.1139 or C1R06.fsa_assembly.RAST.CDS.2995))

1068. 3R 3 Hydroxyoctanoyl acyl carrier protein NADP plus oxidoreductase (C1R06_Kbase.sbml_R_rxn05341_c0)
   NADP + R 3 Hydroxyoctanoyl acyl carrier protein <=> H plus + NADPH + 3 oxooctanoyl acp  (cytosol_0)
   Note: PROTEIN_ASSOCIATION:(C1R06.fsa_assembly.RAST.CDS.2993 or C1R06.fsa_assembly.RAST.CDS.3871)

1069. Phosphatidylserine decarboxylase n C14 0 (C1R06_Kbase.sbml_R_rxn09198_c0)
   2 H plus + phosphatidylserine ditetradecanoyl => CO2 + phosphatidylethanolamine ditetradecanoyl  (cytosol_0)
   Note: PROTEIN_ASSOCIATION:C1R06.fsa_assembly.RAST.CDS.3644

1070. Lysophospholipase L2 2 acylglycerophosphoethanolamine n C12 0 (C1R06_Kbase.sbml_R_rxn08838_c0)
   H2O + 2 Acyl sn glycero 3 phosphoethanolamine dodecanoyl <=> H plus + Glycerophosphoethanolamine + ddca  (cytosol_0)
   Note: PROTEIN_ASSOCIATION:C1R06.fsa_assembly.RAST.CDS.1981

1071. carbamate hydro lyase (C1R06_Kbase.sbml_R_rxn05064_c0)
   2 H plus + Carbamate => CO2 + NH3  (cytosol_0)
   Note: PROTEIN_ASSOCIATION:Unknown

1072. quinone reductase (C1R06_Kbase.sbml_R_rxn08976_c0)
   H plus + NADH + 2 Demethylmenaquinone 8 => NAD + 2 Demethylmenaquinol 8  (cytosol_0)
   Note: PROTEIN_ASSOCIATION:(C1R06.fsa_assembly.RAST.CDS.687 or C1R06.fsa_assembly.RAST.CDS.236)

1073. Phosphatidylserine decarboxylase n C18 0 (C1R06_Kbase.sbml_R_rxn09202_c0)
   2 H plus + phosphatidylserine dioctadecanoyl => CO2 + phosphatidylethanolamine dioctadecanoyl  (cytosol_0)
   Note: PROTEIN_ASSOCIATION:C1R06.fsa_assembly.RAST.CDS.3644

1074. ATP AMP phosphotransferase (C1R06_Kbase.sbml_R_rxn00097_c0)
   H plus + ATP + AMP <=> 2 ADP  (cytosol_0)
   Note: PROTEIN_ASSOCIATION:C1R06.fsa_assembly.RAST.CDS.3927

1075. Dodecanoyl acyl carrier protein malonyl CoA C acyltransferasedecarboxylating oxoacyl and enoyl reducing (C1R06_Kbase.sbml_R_rxn05324_c0)
   2 H plus + NADH + 2E Dodecenoyl acp => NAD + Dodecanoyl ACP  (cytosol_0)
   Note: PROTEIN_ASSOCIATION:C1R06.fsa_assembly.RAST.CDS.808

1076. dodecanoyl acyl carrier protein malonyl acyl carrier protein C acyltransferase decarboxylating (C1R06_Kbase.sbml_R_rxn05345_c0)
   Malonyl acyl carrierprotein + Dodecanoyl ACP => CO2 + ACP + 3 oxotetradecanoyl acp  (cytosol_0)
   Note: PROTEIN_ASSOCIATION:(C1R06.fsa_assembly.RAST.CDS.179 or C1R06.fsa_assembly.RAST.CDS.3873 or C1R06.fsa_assembly.RAST.CDS.3886 or (C1R06.fsa_assembly.RAST.CDS.2995 or C1R06.fsa_assembly.RAST.CDS.1139))

1077. 3R 3 Hydroxytetradecanoyl acyl carrier protein NADP plus oxidoreductase (C1R06_Kbase.sbml_R_rxn05342_c0)
   NADP + HMA <=> NADPH + 3 oxotetradecanoyl acp  (cytosol_0)
   Note: PROTEIN_ASSOCIATION:C1R06.fsa_assembly.RAST.CDS.2993

1078. Acyl carrier protein acetyltransferase (C1R06_Kbase.sbml_R_rxn05458_c0)
   H plus + CoA + hexadecanoyl acp <=> ACP + Palmitoyl CoA  (cytosol_0)
   Note: PROTEIN_ASSOCIATION:(C1R06.fsa_assembly.RAST.CDS.2992 or C1R06.fsa_assembly.RAST.CDS.897)

1079. Palmitoyl CoA oxygen 2 oxidoreductase (C1R06_Kbase.sbml_R_rxn00946_c0)
   H plus + FAD + Palmitoyl CoA <=> FADH2 + 2E Hexadecenoyl CoA  (cytosol_0)
   Note: PROTEIN_ASSOCIATION:(C1R06.fsa_assembly.RAST.CDS.2637 or (C1R06.fsa_assembly.RAST.CDS.335 or C1R06.fsa_assembly.RAST.CDS.864) or C1R06.fsa_assembly.RAST.CDS.247)

1080. S 3 Hydroxyhexadecanoyl CoA hydro lyase (C1R06_Kbase.sbml_R_rxn03240_c0)
   S 3 Hydroxyhexadecanoyl CoA <=> H2O + 2E Hexadecenoyl CoA  (cytosol_0)
   Note: PROTEIN_ASSOCIATION:((C1R06.fsa_assembly.RAST.CDS.106 or C1R06.fsa_assembly.RAST.CDS.339 or C1R06.fsa_assembly.RAST.CDS.244 or C1R06.fsa_assembly.RAST.CDS.516 or C1R06.fsa_assembly.RAST.CDS.104 or C1R06.fsa_assembly.RAST.CDS.307 or C1R06.fsa_assembly.RAST.CDS.246 or C1R06.fsa_assembly.RAST.CDS.2971 or C1R06.fsa_assembly.RAST.CDS.3057 or C1R06.fsa_assembly.RAST.CDS.309) or (C1R06.fsa_assembly.RAST.CDS.814 or C1R06.fsa_assembly.RAST.CDS.2973))

1081. palmitate acyl carrier protein ligase (C1R06_Kbase.sbml_R_rxn08016_c0)
   ATP + ACP + Palmitate => PPi + 2 H plus + AMP + Palmitoyl ACP  (cytosol_0)
   Note: PROTEIN_ASSOCIATION:(C1R06.fsa_assembly.RAST.CDS.496 or C1R06.fsa_assembly.RAST.CDS.496)

1082. ATP cobIyrinic acid a c diamide Cobeta adenosyltransferase (C1R06_Kbase.sbml_R_rxn03535_c0)
   H plus + ATP + CobIyrinate diamide => Triphosphate + Adenosyl cobyrinate diamide  (cytosol_0)
   Note: PROTEIN_ASSOCIATION:C1R06.fsa_assembly.RAST.CDS.2395

1083. adenylate kinase Inorganic triphosphate (C1R06_Kbase.sbml_R_rxn10052_c0)
   AMP + Triphosphate <=> PPi + ADP  (cytosol_0)
   Note: PROTEIN_ASSOCIATION:C1R06.fsa_assembly.RAST.CDS.3927

1084. polyphosphate kinase (C1R06_Kbase.sbml_R_rxn00104_c0)
   PPi + H plus + ATP <=> ADP + Triphosphate  (cytosol_0)
   Note: PROTEIN_ASSOCIATION:C1R06.fsa_assembly.RAST.CDS.930

1085. rxn42230 (C1R06_Kbase.sbml_R_rxn42230_c0)
   2 ATP + Reduced Flavoproteins + 2 CbiII <=> 3 H plus + 2 Triphosphate + 2 Adenosyl cobinamide + Oxidized Flavoproteins  (cytosol_0)
   Note: PROTEIN_ASSOCIATION:C1R06.fsa_assembly.RAST.CDS.2395

1086. Lysophospholipase L1 2 acylglycerophosphotidate n C18 1 periplasm (C1R06_Kbase.sbml_R_rxn08802_c0)
   H2O + 1 octadec 11 enoyl sn glycerol 3 phosphate <=> 2 H plus + octadecenoate + Glycerol 3 phosphate  (cytosol_0)
   Note: PROTEIN_ASSOCIATION:C1R06.fsa_assembly.RAST.CDS.1981

1087. 2 Aryl 2 methylmalonate carboxy lyase (C1R06_Kbase.sbml_R_rxn03509_c0)
   H plus + 2 Aryl 2 methylmalonate => CO2 + 2 Arylpropionate  (cytosol_0)
   Note: PROTEIN_ASSOCIATION:C1R06.fsa_assembly.RAST.CDS.1268

1088. Lauroyl CoA acceptor 2 3 oxidoreductase (C1R06_Kbase.sbml_R_rxn02720_c0)
   H plus + FAD + Lauroyl CoA <=> FADH2 + 2E Dodecenoyl CoA  (cytosol_0)
   Note: PROTEIN_ASSOCIATION:(C1R06.fsa_assembly.RAST.CDS.2637 or (C1R06.fsa_assembly.RAST.CDS.864 or C1R06.fsa_assembly.RAST.CDS.335) or C1R06.fsa_assembly.RAST.CDS.247)

1089. S 3 Hydroxydodecanoyl CoA hydro lyase (C1R06_Kbase.sbml_R_rxn02911_c0)
   S 3 Hydroxydodecanoyl CoA <=> H2O + 2E Dodecenoyl CoA  (cytosol_0)
   Note: PROTEIN_ASSOCIATION:((C1R06.fsa_assembly.RAST.CDS.104 or C1R06.fsa_assembly.RAST.CDS.307 or C1R06.fsa_assembly.RAST.CDS.516 or C1R06.fsa_assembly.RAST.CDS.244 or C1R06.fsa_assembly.RAST.CDS.106 or C1R06.fsa_assembly.RAST.CDS.339 or C1R06.fsa_assembly.RAST.CDS.309 or C1R06.fsa_assembly.RAST.CDS.3057 or C1R06.fsa_assembly.RAST.CDS.2971 or C1R06.fsa_assembly.RAST.CDS.246) or (C1R06.fsa_assembly.RAST.CDS.814 or C1R06.fsa_assembly.RAST.CDS.2973))

1090. Lysophospholipase L1 2 acylglycerophosphoethanolamine n C18 1 periplasm (C1R06_Kbase.sbml_R_rxn08809_c0)
   H2O + L 2 Lysophosphatidylethanolamine <=> H plus + octadecenoate + Glycerophosphoethanolamine  (cytosol_0)
   Note: PROTEIN_ASSOCIATION:C1R06.fsa_assembly.RAST.CDS.1981

1091. NAD dependent threonine 4 phosphate dehydrogenase (C1R06_Kbase.sbml_R_rxn03951_c0)
   NAD + 4 Phosphonooxy threonine <=> H plus + NADH + 2 Amino 3 oxo 4 phosphonooxybutyrate  (cytosol_0)
   Note: PROTEIN_ASSOCIATION:C1R06.fsa_assembly.RAST.CDS.1250

1092. 2S 3S 3 hydroxy 2 methylbutanoyl CoA NAD plus oxidoreductase (C1R06_Kbase.sbml_R_rxn02933_c0)
   NAD + 2 methyl 3 hydroxy butyryl CoA <=> H plus + NADH + 2 Methylacetoacetyl CoA  (cytosol_0)
   Note: PROTEIN_ASSOCIATION:(C1R06.fsa_assembly.RAST.CDS.3057 or C1R06.fsa_assembly.RAST.CDS.104 or C1R06.fsa_assembly.RAST.CDS.244)

1093. sn Glycerol 3 phosphate NADP plus 2 oxidoreductase (C1R06_Kbase.sbml_R_rxn00612_c0)
   NADP + Glycerol 3 phosphate <=> H plus + NADPH + Glycerone phosphate  (cytosol_0)
   Note: PROTEIN_ASSOCIATION:C1R06.fsa_assembly.RAST.CDS.630

1094. Lysophospholipase L2 2 acylglycerophosphoethanolamine n C16 0 (C1R06_Kbase.sbml_R_rxn08841_c0)
   H2O + 2 Acyl sn glycero 3 phosphoethanolamine n C16 0 <=> H plus + Glycerophosphoethanolamine + Palmitate  (cytosol_0)
   Note: PROTEIN_ASSOCIATION:C1R06.fsa_assembly.RAST.CDS.1981

1095. 3 Hydroxyoctodecanoyl ACP NADP plus oxidoreductase (C1R06_Kbase.sbml_R_rxn05461_c0)
   H plus + NADPH + 3 Oxooctodecanoyl ACP <=> NADP + 3 Hydroxyoctodecanoyl ACP  (cytosol_0)
   Note: PROTEIN_ASSOCIATION:C1R06.fsa_assembly.RAST.CDS.2993

1096. trans Octodec 2 enoyl ACP hydro lyase (C1R06_Kbase.sbml_R_rxn05462_c0)
   3 Hydroxyoctodecanoyl ACP <=> H2O + trans Octodec 2 enoyl ACP  (cytosol_0)
   Note: PROTEIN_ASSOCIATION:C1R06.fsa_assembly.RAST.CDS.1119

1097. L Histidinol NAD plus oxidoreductase (C1R06_Kbase.sbml_R_rxn02159_c0)
   NAD + L Histidinol <=> H plus + NADH + L Histidinal  (cytosol_0)
   Note: PROTEIN_ASSOCIATION:C1R06.fsa_assembly.RAST.CDS.2407

1098. Lysophospholipase L1 2 acylglycerophosphoglycerol n C16 1 periplasm (C1R06_Kbase.sbml_R_rxn08814_c0)
   H2O + 1 Acyl sn glycero 3 phosphoglycerol hexadec 9 enoyl <=> H plus + hexadecenoate + Glycerophosphoglycerol  (cytosol_0)
   Note: PROTEIN_ASSOCIATION:C1R06.fsa_assembly.RAST.CDS.1981

1099. Lysophospholipase L2 2 acylglycerophosphoglycerol n C12 0 (C1R06_Kbase.sbml_R_rxn08845_c0)
   H2O + 2 Acyl sn glycero 3 phosphoglycerol dodecanoyl <=> H plus + ddca + Glycerophosphoglycerol  (cytosol_0)
   Note: PROTEIN_ASSOCIATION:C1R06.fsa_assembly.RAST.CDS.1981

1100. Lysophospholipase L1 2 acylglycerophosphotidate n C16 0 periplasm (C1R06_Kbase.sbml_R_rxn08799_c0)
   H2O + 1 hexadecanoyl sn glycerol 3 phosphate <=> 2 H plus + Glycerol 3 phosphate + Palmitate  (cytosol_0)
   Note: PROTEIN_ASSOCIATION:C1R06.fsa_assembly.RAST.CDS.1981

1101. formamidopyrimidine nucleoside triphosphate amidohydrolase (C1R06_Kbase.sbml_R_rxn03419_c0)
   H2O + Formamidopyrimidine nucleoside triphosphate <=> H plus + Formate + 2 5 Diaminopyrimidine nucleoside triphosphate  (cytosol_0)
   Note: PROTEIN_ASSOCIATION:(C1R06.fsa_assembly.RAST.CDS.741 or C1R06.fsa_assembly.RAST.CDS.299)

1102. Formate NAD plus oxidoreductase (C1R06_Kbase.sbml_R_rxn00371_c0)
   NAD + Formate => CO2 + NADH  (cytosol_0)
   Note: PROTEIN_ASSOCIATION:(C1R06.fsa_assembly.RAST.CDS.3365 or C1R06.fsa_assembly.RAST.CDS.3364 or C1R06.fsa_assembly.RAST.CDS.3366)

1103. Formaldehyde NAD plus oxidoreductase (C1R06_Kbase.sbml_R_rxn00429_c0)
   H2O + NAD + Formaldehyde <=> 2 H plus + NADH + Formate  (cytosol_0)
   Note: PROTEIN_ASSOCIATION:C1R06.fsa_assembly.RAST.CDS.3372

1104. S Formylglutathione hydrolase (C1R06_Kbase.sbml_R_rxn00377_c0)
   H2O + S Formylglutathione <=> H plus + GSH + Formate  (cytosol_0)
   Note: PROTEIN_ASSOCIATION:C1R06.fsa_assembly.RAST.CDS.4045

1105. S hydroxymethylglutathione synthase (C1R06_Kbase.sbml_R_rxn04791_c0)
   GSH + Formaldehyde <=> S Hydroxymethylglutathione  (cytosol_0)
   Note: PROTEIN_ASSOCIATION:Unknown

1106. S hydroxymethylglutathione NADP plus oxidoreductase (C1R06_Kbase.sbml_R_rxn04938_c0)
   NADP + S Hydroxymethylglutathione <=> H plus + NADPH + S Formylglutathione  (cytosol_0)
   Note: PROTEIN_ASSOCIATION:C1R06.fsa_assembly.RAST.CDS.4046

1107. R05614 (C1R06_Kbase.sbml_R_rxn11946_c0)
   S Adenosyl L methionine + 2 Octaprenyl 3 methyl 5 hydroxy 6 methoxy 1 4 benzoquinone <=> H plus + Ubiquinone 8 + S Adenosyl homocysteine  (cytosol_0)
   Note: PROTEIN_ASSOCIATION:(C1R06.fsa_assembly.RAST.CDS.1350 or C1R06.fsa_assembly.RAST.CDS.1350)

1108. S Adenosyl L homocysteine homocysteinylribohydrolase (C1R06_Kbase.sbml_R_rxn00143_c0)
   H2O + S Adenosyl homocysteine <=> S Ribosylhomocysteine + Adenine  (cytosol_0)
   Note: PROTEIN_ASSOCIATION:C1R06.fsa_assembly.RAST.CDS.3014

1109. Methylthioadenosine methylthioribohydrolase (C1R06_Kbase.sbml_R_rxn01021_c0)
   H2O + 5 Methylthioadenosine <=> Adenine + 5 Methylthio D ribose  (cytosol_0)
   Note: PROTEIN_ASSOCIATION:(C1R06.fsa_assembly.RAST.CDS.3014 and C1R06.fsa_assembly.RAST.CDS.3014)

1110. AMP diphosphate phospho D ribosyltransferase (C1R06_Kbase.sbml_R_rxn00139_c0)
   PRPP + Adenine => PPi + H plus + AMP  (cytosol_0)
   Note: PROTEIN_ASSOCIATION:C1R06.fsa_assembly.RAST.CDS.669

1111. Glycerate NAD plus oxidoreductase (C1R06_Kbase.sbml_R_rxn01280_c0)
   NAD + Glycerate <=> H plus + NADH + Tartronate semialdehyde  (cytosol_0)
   Note: PROTEIN_ASSOCIATION:(C1R06.fsa_assembly.RAST.CDS.3007 or C1R06.fsa_assembly.RAST.CDS.3017)

1112. Lysophospholipase L2 2 acylglycerophosphotidate n C18 0 (C1R06_Kbase.sbml_R_rxn08822_c0)
   H2O + 2 octadecanoyl sn glycerol 3 phosphate <=> 2 H plus + Glycerol 3 phosphate + ocdca  (cytosol_0)
   Note: PROTEIN_ASSOCIATION:C1R06.fsa_assembly.RAST.CDS.1981

1113. S dihydroorotate amidohydrolase (C1R06_Kbase.sbml_R_rxn01465_c0)
   H2O + S Dihydroorotate <=> H plus + N Carbamoyl L aspartate  (cytosol_0)
   Note: PROTEIN_ASSOCIATION:(C1R06.fsa_assembly.RAST.CDS.2375 or C1R06.fsa_assembly.RAST.CDS.1946 or C1R06.fsa_assembly.RAST.CDS.300 or C1R06.fsa_assembly.RAST.CDS.301)

1114. L Homoserine NAD plus oxidoreductase (C1R06_Kbase.sbml_R_rxn01301_c0)
   NAD + L Homoserine <=> H plus + NADH + L Aspartate4 semialdehyde  (cytosol_0)
   Note: PROTEIN_ASSOCIATION:C1R06.fsa_assembly.RAST.CDS.34

1115. L Aspartate 4 semialdehyde NADP plus oxidoreductase phosphorylating (C1R06_Kbase.sbml_R_rxn01643_c0)
   H plus + NADPH + 4 Phospho L aspartate => Phosphate + NADP + L Aspartate4 semialdehyde  (cytosol_0)
   Note: PROTEIN_ASSOCIATION:C1R06.fsa_assembly.RAST.CDS.721

1116. L homoserine NADP plus oxidoreductase (C1R06_Kbase.sbml_R_rxn01302_c0)
   NADP + L Homoserine <=> H plus + NADPH + L Aspartate4 semialdehyde  (cytosol_0)
   Note: PROTEIN_ASSOCIATION:C1R06.fsa_assembly.RAST.CDS.34

1117. Lysophospholipase L2 2 acylglycerophosphoethanolamine n C18 1 (C1R06_Kbase.sbml_R_rxn08844_c0)
   H2O + 2 Acyl sn glycero 3 phosphoethanolamine octadec 11 enoyl <=> H plus + octadecenoate + Glycerophosphoethanolamine  (cytosol_0)
   Note: PROTEIN_ASSOCIATION:C1R06.fsa_assembly.RAST.CDS.1981

1118. S Adenosyl L methionine uroporphyrin III C methyltransferase (C1R06_Kbase.sbml_R_rxn02774_c0)
   NAD + Precorrin 2 <=> 2 H plus + NADH + Sirohydrochlorin  (cytosol_0)
   Note: PROTEIN_ASSOCIATION:C1R06.fsa_assembly.RAST.CDS.1629

1119. Lysophospholipase L2 2 acylglycerophosphoethanolamine n C14 0 (C1R06_Kbase.sbml_R_rxn08839_c0)
   H2O + 2 Acyl sn glycero 3 phosphoethanolamine tetradecanoyl <=> H plus + Glycerophosphoethanolamine + Myristic acid  (cytosol_0)
   Note: PROTEIN_ASSOCIATION:C1R06.fsa_assembly.RAST.CDS.1981

1120. Mevalonate NADP plus oxidoreductase CoA acylating (C1R06_Kbase.sbml_R_rxn01501_c0)
   2 H plus + 2 NADPH + HMG CoA => CoA + 2 NADP + Mevalonic acid  (cytosol_0)
   Note: PROTEIN_ASSOCIATION:C1R06.fsa_assembly.RAST.CDS.3821

1121. ATP R mevalonate 5 phosphotransferase (C1R06_Kbase.sbml_R_rxn01607_c0)
   ATP + Mevalonic acid => H plus + ADP + 5 phosphomevalonate  (cytosol_0)
   Note: PROTEIN_ASSOCIATION:C1R06.fsa_assembly.RAST.CDS.3818

1122. 2 3 Dihydroxy 3 methylpentanoate NADP plus oxidoreductase isomerizing (C1R06_Kbase.sbml_R_rxn03435_c0)
   NADP + 2 3 Dihydroxy 3 methylvalerate <=> H plus + NADPH + R 3 Hydroxy 3 methyl 2 oxopentanoate  (cytosol_0)
   Note: PROTEIN_ASSOCIATION:C1R06.fsa_assembly.RAST.CDS.2309

1123. isohexadecanoyl phosphatidylserine decarboxylase (C1R06_Kbase.sbml_R_rxn10237_c0)
   2 H plus + Diisohexadecanoylphosphatidylserine => CO2 + Diisohexadecanoylphosphatidylethanolamine  (cytosol_0)
   Note: PROTEIN_ASSOCIATION:C1R06.fsa_assembly.RAST.CDS.3644

1124. Lysophospholipase L2 2 acylglycerophosphoethanolamine n C18 0 (C1R06_Kbase.sbml_R_rxn08843_c0)
   H2O + 2 Acyl sn glycero 3 phosphoethanolamine n C18 0 <=> H plus + Glycerophosphoethanolamine + ocdca  (cytosol_0)
   Note: PROTEIN_ASSOCIATION:C1R06.fsa_assembly.RAST.CDS.1981

1125. Decanoyl acyl carrier protein malonyl CoA C acyltransferasedecarboxylating oxoacyl and enoyl reducing (C1R06_Kbase.sbml_R_rxn05327_c0)
   2 H plus + NADH + 2E Decenoyl acp => NAD + Decanoyl ACP  (cytosol_0)
   Note: PROTEIN_ASSOCIATION:C1R06.fsa_assembly.RAST.CDS.808

1126. Decanoyl acyl carrier protein malonyl acyl carrier protein C acyltransferase decarboxylating (C1R06_Kbase.sbml_R_rxn05348_c0)
   Malonyl acyl carrierprotein + Decanoyl ACP => CO2 + ACP + 3 oxododecanoyl acp  (cytosol_0)
   Note: PROTEIN_ASSOCIATION:(C1R06.fsa_assembly.RAST.CDS.179 or C1R06.fsa_assembly.RAST.CDS.3873 or C1R06.fsa_assembly.RAST.CDS.3886 or (C1R06.fsa_assembly.RAST.CDS.2995 or C1R06.fsa_assembly.RAST.CDS.1139))

1127. 3R 3 Hydroxydodecanoyl acyl carrier protein NADP plus oxidoreductase (C1R06_Kbase.sbml_R_rxn05340_c0)
   NADP + D 3 Hydroxydodecanoyl acp <=> NADPH + 3 oxododecanoyl acp  (cytosol_0)
   Note: PROTEIN_ASSOCIATION:C1R06.fsa_assembly.RAST.CDS.2993

1128. RXN 5741c (C1R06_Kbase.sbml_R_rxn08022_c0)
   ATP + ACP + octanoate => PPi + H plus + AMP + Octanoyl ACP  (cytosol_0)
   Note: PROTEIN_ASSOCIATION:(C1R06.fsa_assembly.RAST.CDS.496 or C1R06.fsa_assembly.RAST.CDS.496)

1129. 5 demethylubiquinone 8 methyltransferase (C1R06_Kbase.sbml_R_rxn08353_c0)
   S Adenosyl L methionine + 2 Octaprenyl 3 methyl 5 hydroxy 6 methoxy 1 4 benzoquinol <=> H plus + Ubiquinol 8 + S Adenosyl homocysteine  (cytosol_0)
   Note: PROTEIN_ASSOCIATION:C1R06.fsa_assembly.RAST.CDS.1350

1130. S adenosyl L methionine uroporphyrinogen III C methyltransferase (C1R06_Kbase.sbml_R_rxn05005_c0)
   S Adenosyl L methionine + UroporphyrinogenIII <=> H plus + S Adenosyl homocysteine + Precorrin 1  (cytosol_0)
   Note: PROTEIN_ASSOCIATION:C1R06.fsa_assembly.RAST.CDS.1629

1131. 2 OCTAPRENYL METHOXY BENZOQ METH RXNc (C1R06_Kbase.sbml_R_rxn09039_c0)
   S Adenosyl L methionine + 2 Octaprenyl 6 methoxy 1 4 benzoquinol <=> H plus + S Adenosyl homocysteine + 2 Octaprenyl3 methyl 6 methoxy 1 4 benzoquinol  (cytosol_0)
   Note: PROTEIN_ASSOCIATION:C1R06.fsa_assembly.RAST.CDS.1990

1132. S adenosyl L methionine precorrin 1 C methyltransferase (C1R06_Kbase.sbml_R_rxn05006_c0)
   S Adenosyl L methionine + Precorrin 1 <=> S Adenosyl homocysteine + Precorrin 2  (cytosol_0)
   Note: PROTEIN_ASSOCIATION:C1R06.fsa_assembly.RAST.CDS.1629

1133. S adenosyl L methionine 3 all trans octaprenylbenzene 1 2 diol 2 O methyltransferase (C1R06_Kbase.sbml_R_rxn03395_c0)
   S Adenosyl L methionine + 2 Octaprenyl 6 hydroxyphenol <=> H plus + S Adenosyl homocysteine + 2 Octaprenyl 6 methoxyphenol  (cytosol_0)
   Note: PROTEIN_ASSOCIATION:(C1R06.fsa_assembly.RAST.CDS.1350 or C1R06.fsa_assembly.RAST.CDS.1350)

1134. rxn41452 (C1R06_Kbase.sbml_R_rxn41452_c0)
   S Adenosyl L methionine + Malonyl acyl carrierprotein <=> S Adenosyl homocysteine + Malonyl acp methyl ester  (cytosol_0)
   Note: PROTEIN_ASSOCIATION:C1R06.fsa_assembly.RAST.CDS.1300

1135. S Adenosyl L homocysteine hydrolase (C1R06_Kbase.sbml_R_rxn00141_c0)
   H2O + S Adenosyl homocysteine => Homocysteine + Adenosine  (cytosol_0)
   Note: PROTEIN_ASSOCIATION:Unknown

1136. 5 Methyltetrahydropteroyltri L glutamate L homocysteine S methyltransferase (C1R06_Kbase.sbml_R_rxn03052_c0)
   Homocysteine + 5 Methyltetrahydropteroyltri L glutamate <=> Tetrahydropteroyltri L glutamate + L Methionine  (cytosol_0)
   Note: PROTEIN_ASSOCIATION:(C1R06.fsa_assembly.RAST.CDS.2917 or C1R06.fsa_assembly.RAST.CDS.1877)

1137. ATP L methionine S adenosyltransferase (C1R06_Kbase.sbml_R_rxn00126_c0)
   ATP + H2O + L Methionine => PPi + H plus + Phosphate + S Adenosyl L methionine  (cytosol_0)
   Note: PROTEIN_ASSOCIATION:C1R06.fsa_assembly.RAST.CDS.1955

1138. Methyltransferase (C1R06_Kbase.sbml_R_rxn11944_c0)
   S Adenosyl L methionine + Tetrahydropteroyltri L glutamate => H plus + S Adenosyl homocysteine + 5 Methyltetrahydropteroyltri L glutamate  (cytosol_0)
   Note: PROTEIN_ASSOCIATION:(C1R06.fsa_assembly.RAST.CDS.1877 or C1R06.fsa_assembly.RAST.CDS.2917)

1139. Lysophospholipase L1 2 acylglycerophosphotidate n C18 0 periplasm (C1R06_Kbase.sbml_R_rxn08801_c0)
   H2O + 1 octadecanoyl sn glycerol 3 phosphate <=> H plus + Glycerol 3 phosphate + ocdca  (cytosol_0)
   Note: PROTEIN_ASSOCIATION:C1R06.fsa_assembly.RAST.CDS.1981

1140. N 5 Phospho D ribosylformimino 5 amino 1 5 phospho D ribosyl 4 imidazolecarboxamide ketol isomerase (C1R06_Kbase.sbml_R_rxn03175_c0)
   H plus + phosphoribosylformiminoaicar phosphate <=> phosphoribulosylformimino AICAR phosphate  (cytosol_0)
   Note: PROTEIN_ASSOCIATION:C1R06.fsa_assembly.RAST.CDS.3744

1141. R04558 (C1R06_Kbase.sbml_R_rxn03135_c0)
   L Glutamine + phosphoribulosylformimino AICAR phosphate => 2 H plus + L Glutamate + AICAR + D erythro imidazol glycerol phosphate  (cytosol_0)
   Note: PROTEIN_ASSOCIATION:(C1R06.fsa_assembly.RAST.CDS.919 or C1R06.fsa_assembly.RAST.CDS.920)

1142. ATP L glutamate 5 phosphotransferase (C1R06_Kbase.sbml_R_rxn00179_c0)
   ATP + L Glutamate => ADP + L Glutamyl 5 phosphate  (cytosol_0)
   Note: PROTEIN_ASSOCIATION:C1R06.fsa_assembly.RAST.CDS.173

1143. L glutamate 5 semialdehyde NADP plus 5 oxidoreductase phosphorylating (C1R06_Kbase.sbml_R_rxn02373_c0)
   H plus + NADPH + L Glutamyl 5 phosphate => Phosphate + NADP + L Glutamate5 semialdehyde  (cytosol_0)
   Note: PROTEIN_ASSOCIATION:C1R06.fsa_assembly.RAST.CDS.3965

1144. R03314 (C1R06_Kbase.sbml_R_rxn02374_c0)
   L Glutamate5 semialdehyde => H plus + H2O + 1 Pyrroline 5 carboxylate  (cytosol_0)
   Note: PROTEIN_ASSOCIATION:Unknown

1145. D cysteine sulfide lyase deaminating pyruvate forming (C1R06_Kbase.sbml_R_rxn01365_c0)
   H2O + D Cysteine <=> H plus + Pyruvate + NH3 + H2S  (cytosol_0)
   Note: PROTEIN_ASSOCIATION:C1R06.fsa_assembly.RAST.CDS.3666

1146. 2S 3R 3 hydroxybutane 1 2 3 tricarboxylate pyruvate lyase succinate forming (C1R06_Kbase.sbml_R_rxn00289_c0)
   Methylisocitrate <=> Pyruvate + Succinate  (cytosol_0)
   Note: PROTEIN_ASSOCIATION:C1R06.fsa_assembly.RAST.CDS.2705

1147. D Alanine 2 oxoglutarate aminotransferase (C1R06_Kbase.sbml_R_rxn00849_c0)
   2 Oxoglutarate + D Alanine <=> Pyruvate + D Glutamate  (cytosol_0)
   Note: PROTEIN_ASSOCIATION:(C1R06.fsa_assembly.RAST.CDS.420 or C1R06.fsa_assembly.RAST.CDS.3974)

1148. L Serine pyruvate aminotransferase (C1R06_Kbase.sbml_R_rxn00422_c0)
   L Serine + Pyruvate <=> L Alanine + Hydroxypyruvate  (cytosol_0)
   Note: PROTEIN_ASSOCIATION:C1R06.fsa_assembly.RAST.CDS.3015

1149. RXN0 6977c (C1R06_Kbase.sbml_R_rxn12641_c0)
   H2O + L alanylglycine <=> Glycine + L Alanine  (cytosol_0)
   Note: PROTEIN_ASSOCIATION:(C1R06.fsa_assembly.RAST.CDS.1130 or C1R06.fsa_assembly.RAST.CDS.3662 or (C1R06.fsa_assembly.RAST.CDS.3770 or C1R06.fsa_assembly.RAST.CDS.3952) or C1R06.fsa_assembly.RAST.CDS.2761)

1150. gamma L glutamyl L cysteine glycine ligase ADP forming (C1R06_Kbase.sbml_R_rxn00351_c0)
   ATP + Glycine + gamma Glutamylcysteine => H plus + ADP + Phosphate + GSH  (cytosol_0)
   Note: PROTEIN_ASSOCIATION:C1R06.fsa_assembly.RAST.CDS.1952

1151. glutathione gamma glutamylaminopeptidase (C1R06_Kbase.sbml_R_rxn00350_c0)
   GSH + H2O <=> L Glutamate + Cys Gly  (cytosol_0)
   Note: PROTEIN_ASSOCIATION:(C1R06.fsa_assembly.RAST.CDS.3474 or C1R06.fsa_assembly.RAST.CDS.2101)

1152. 10 Formyltetrahydrofolate L glutamate ligase ADP forming (C1R06_Kbase.sbml_R_rxn01210_c0)
   ATP + L Glutamate + 10 Formyltetrahydrofolate => H plus + ADP + Phosphate + 10 Formyl THF L glutamate  (cytosol_0)
   Note: PROTEIN_ASSOCIATION:(C1R06.fsa_assembly.RAST.CDS.714 and C1R06.fsa_assembly.RAST.CDS.714)

1153. L glutamate NAD plus oxidoreductase deaminating (C1R06_Kbase.sbml_R_rxn00182_c0)
   H2O + L Glutamate + NAD <=> H plus + NADH + NH3 + 2 Oxoglutarate  (cytosol_0)
   Note: PROTEIN_ASSOCIATION:(C1R06.fsa_assembly.RAST.CDS.1828 or C1R06.fsa_assembly.RAST.CDS.1619)

1154. N2 Acetyl L ornithine 2 oxoglutarate aminotransferase (C1R06_Kbase.sbml_R_rxn01637_c0)
   2 Oxoglutarate + N Acetylornithine <=> L Glutamate + 2 Acetamido 5 oxopentanoate  (cytosol_0)
   Note: PROTEIN_ASSOCIATION:(C1R06.fsa_assembly.RAST.CDS.2043 or C1R06.fsa_assembly.RAST.CDS.3829)

1155. acetyl CoA L glutamate N acetyltransferase (C1R06_Kbase.sbml_R_rxn00192_c0)
   Acetyl CoA + L Glutamate => H plus + CoA + N Acetyl L glutamate  (cytosol_0)
   Note: PROTEIN_ASSOCIATION:((C1R06.fsa_assembly.RAST.CDS.1418 or C1R06.fsa_assembly.RAST.CDS.1002) or (C1R06.fsa_assembly.RAST.CDS.3742 or C1R06.fsa_assembly.RAST.CDS.1816))

1156. thiosulfate cyanide sulfurtranserase (C1R06_Kbase.sbml_R_rxn01416_c0)
   H2S2O3 + HCN <=> H plus + Sulfite + Thiocyanate  (cytosol_0)
   Note: PROTEIN_ASSOCIATION:(C1R06.fsa_assembly.RAST.CDS.1246 or (C1R06.fsa_assembly.RAST.CDS.1667 or C1R06.fsa_assembly.RAST.CDS.3643 or C1R06.fsa_assembly.RAST.CDS.848))

1157. L Valine NAD plus oxidoreductasedeaminating (C1R06_Kbase.sbml_R_rxn01045_c0)
   H2O + NAD + L Valine <=> H plus + NADH + NH3 + 3 Methyl 2 oxobutanoate  (cytosol_0)
   Note: PROTEIN_ASSOCIATION:C1R06.fsa_assembly.RAST.CDS.2452

1158. Biotinyl 5 AMP apo carboxylase ligase AMP forming (C1R06_Kbase.sbml_R_rxn06864_c0)
   Biotinyl 5 AMP + Apo carboxylase <=> H plus + AMP + Holo carboxylase  (cytosol_0)
   Note: PROTEIN_ASSOCIATION:C1R06.fsa_assembly.RAST.CDS.3548

1159. Lysophospholipase L1 2 acylglycerophosphoglycerol n C18 0 periplasm (C1R06_Kbase.sbml_R_rxn08815_c0)
   H2O + 1 Acyl sn glycero 3 phosphoglycerol octadecanoyl <=> H plus + Glycerophosphoglycerol + ocdca  (cytosol_0)
   Note: PROTEIN_ASSOCIATION:C1R06.fsa_assembly.RAST.CDS.1981

1160. apolipoprotein N acyltransferase phosphatidylethanolamine periplasm (C1R06_Kbase.sbml_R_rxn08119_c0)
   applipoprotein + phosphatidylethanolamine dihexadecanoyl <=> H plus + 2 Acyl sn glycero 3 phosphoethanolamine n C16 0 + Lipoprotein  (cytosol_0)
   Note: PROTEIN_ASSOCIATION:C1R06.fsa_assembly.RAST.CDS.3987

1161. Lysophospholipase L2 2 acylglycerophosphotidate n C16 1 (C1R06_Kbase.sbml_R_rxn08821_c0)
   H2O + 2 hexadec 9 enoyl sn glycerol 3 phosphate <=> 2 H plus + hexadecenoate + Glycerol 3 phosphate  (cytosol_0)
   Note: PROTEIN_ASSOCIATION:C1R06.fsa_assembly.RAST.CDS.1981

1162. prephenate hydro lyase decarboxylating phenylpyruvate forming (C1R06_Kbase.sbml_R_rxn01000_c0)
   H plus + Prephenate => H2O + CO2 + Phenylpyruvate  (cytosol_0)
   Note: PROTEIN_ASSOCIATION:((C1R06.fsa_assembly.RAST.CDS.1353 or C1R06.fsa_assembly.RAST.CDS.1590) or C1R06.fsa_assembly.RAST.CDS.1353)

1163. L Phenylalanine 2 oxoglutarate aminotransferase (C1R06_Kbase.sbml_R_rxn00493_c0)
   2 Oxoglutarate + L Phenylalanine <=> L Glutamate + Phenylpyruvate  (cytosol_0)
   Note: PROTEIN_ASSOCIATION:((C1R06.fsa_assembly.RAST.CDS.744 and C1R06.fsa_assembly.RAST.CDS.1354) or (C1R06.fsa_assembly.RAST.CDS.441 or C1R06.fsa_assembly.RAST.CDS.225 or C1R06.fsa_assembly.RAST.CDS.472 or C1R06.fsa_assembly.RAST.CDS.3685 or C1R06.fsa_assembly.RAST.CDS.3084 or C1R06.fsa_assembly.RAST.CDS.3126 or C1R06.fsa_assembly.RAST.CDS.2387 or C1R06.fsa_assembly.RAST.CDS.3053))

1164. N2 Acetyl L ornithine L glutamate N acetyltransferase (C1R06_Kbase.sbml_R_rxn01636_c0)
   L Glutamate + N Acetylornithine <=> Ornithine + N Acetyl L glutamate  (cytosol_0)
   Note: PROTEIN_ASSOCIATION:C1R06.fsa_assembly.RAST.CDS.1418

1165. L ornithine ammonia lyase cyclizing L proline forming (C1R06_Kbase.sbml_R_rxn00471_c0)
   Ornithine => NH3 + L Proline  (cytosol_0)
   Note: PROTEIN_ASSOCIATION:C1R06.fsa_assembly.RAST.CDS.1847

1166. Proline dehydrogenase (C1R06_Kbase.sbml_R_rxn09188_c0)
   FAD + L Proline <=> FADH2 + 1 Pyrroline 5 carboxylate  (cytosol_0)
   Note: PROTEIN_ASSOCIATION:C1R06.fsa_assembly.RAST.CDS.1826

1167. L Proline NADP plus 5 oxidoreductase (C1R06_Kbase.sbml_R_rxn00931_c0)
   NADP + L Proline <=> 2 H plus + NADPH + 1 Pyrroline 5 carboxylate  (cytosol_0)
   Note: PROTEIN_ASSOCIATION:(C1R06.fsa_assembly.RAST.CDS.1939 or C1R06.fsa_assembly.RAST.CDS.824)

1168. apolipoprotein N acyltransferase phosphatidylglycerol periplasm (C1R06_Kbase.sbml_R_rxn08120_c0)
   applipoprotein + Phosphatidylglycerol dihexadecanoyl <=> H plus + Lipoprotein + 2 Acyl sn glycero 3 phosphoglycerol hexadecanoyl  (cytosol_0)
   Note: PROTEIN_ASSOCIATION:C1R06.fsa_assembly.RAST.CDS.3987